Aminoacyl-tRNA biosynthesis in Kineococcus radiotolerans (strain ATCC BAA-149 / DSM 14245 / SRS30216)
Subsystem of Path2Models BMID000000140563, a genome-scale metabolic model of Kineococcus radiotolerans (strain ATCC BAA-149 / DSM 14245 / SRS30216). It holds 27 reactions and 50 genes.
The model assigns no subsystems; reactions are grouped by the KEGG pathway of their KEGG reaction, so a group may be only a fragment of its pathway. Arrows are two-way because the pipeline did not curate directions.

1. selenophosphate:L-seryl-tRNASec selenium transferase, EC 2.9.1.1
   H(+) + phosphate + L-selenocysteinyl-tRNA(Sec) <=> selenophosphate + L-seryl-tRNA(Sec)  (intracellular)
   Genes: Krad_1608 or MetaCyc_GI4N_617_MONOMER

2. L-serine:tRNASec ligase (AMP-forming), EC 6.1.1.11
   H(+) + ATP + L-serine + tRNA(Sec) <=> diphosphate(3-) + AMP + L-seryl-tRNA(Sec)  (intracellular)
   Genes: Krad_0249 or MetaCyc_GI4N_1998_MONOMER

3. L-glutamate:tRNA(Glu) ligase (AMP-forming), EC 6.1.1.17, 6.1.1.24
   ATP + L-glutamate + tRNA(Glu) <=> diphosphate(3-) + AMP + L-glutamyl-tRNA(Glu)  (intracellular)
   Genes: Krad_1356 or MetaCyc_GI4N_872_MONOMER

4. Glu-tRNA(Gln):L-glutamine amido-ligase(ADP-forming), EC 6.3.5.7
   H2O + ATP + L-glutamine zwitterion + L-glutamyl-tRNA(Glu) <=> 2 H(+) + ADP + L-glutamate + Gln-tRNA(Gln) + phosphate  (intracellular)
   Genes: Krad_1317 or Krad_1318 or Krad_1319 or MetaCyc_GI4N_909_MONOMER or MetaCyc_GI4N_910_MONOMER or MetaCyc_GI4N_911_MONOMER

5. L-Glutamine:tRNA(Gln) ligase (AMP-forming), EC 6.1.1.18
   H(+) + diphosphate(3-) + AMP + Gln-tRNA(Gln) <=> ATP + L-glutamine zwitterion + tRNA(Gln)  (intracellular)

6. Asp-tRNA(Asn):L-glutamine amido-ligase (ADP-forming), EC 6.3.5.6
   H2O + ATP + L-glutamine zwitterion + L-aspartyl-tRNA(Asn) <=> 2 H(+) + ADP + L-glutamate + Asn-tRNA(Asn) + phosphate  (intracellular)
   Genes: Krad_1317 or Krad_1318 or Krad_1319 or MetaCyc_GI4N_910_MONOMER or MetaCyc_GI4N_911_MONOMER

7. L-Asparagine:tRNA(Asn) ligase (AMP-forming), EC 6.1.1.22
   H(+) + diphosphate(3-) + AMP + Asn-tRNA(Asn) <=> L-asparagine zwitterion + ATP + tRNA(Asn)  (intracellular)

8. L-Aspartate:tRNAAsp ligase (AMP-forming), EC 6.1.1.-, 6.1.1.23
   ATP + L-aspartate(1-) + tRNA(Asn) <=> diphosphate(3-) + AMP + L-aspartyl-tRNA(Asn)  (intracellular)

9. L-Aspartate:tRNA(Asp) ligase (AMP-forming), EC 6.1.1.12, 6.1.1.23
   ATP + L-aspartate(1-) + tRNA(Asp) <=> diphosphate(3-) + AMP + L-aspartyl-tRNA(Asn)  (intracellular)
   Genes: Krad_3040 or MetaCyc_GI4N_3759_MONOMER

10. L-Isoleucine:tRNA(Ile) ligase (AMP-forming), EC 6.1.1.5
   H(+) + diphosphate(3-) + AMP + L-isoleucyl-tRNA(Ile) <=> L-isoleucine zwitterion + ATP + tRNA(Ile)  (intracellular)
   Genes: Krad_3498 or MetaCyc_GI4N_3288_MONOMER

11. L-Histidine:tRNA(His) ligase (AMP-forming), EC 6.1.1.21
   H(+) + diphosphate(3-) + AMP + L-histidyl-tRNA(His) <=> L-histidine zwitterion + ATP + tRNA(His)  (intracellular)
   Genes: Krad_0299 or MetaCyc_GI4N_1948_MONOMER

12. L-Phenylalanine:tRNA(Ala) ligase (AMP-forming), EC 6.1.1.20
   H(+) + diphosphate(3-) + AMP + L-phenylalanyl-tRNA(Phe) <=> ATP + tRNA(Phe) + L-phenylalanine  (intracellular)
   Genes: Krad_3163 or Krad_3164 or MetaCyc_GI4N_3627_MONOMER or MetaCyc_GI4N_3628_MONOMER

13. L-Arginine:tRNA(Arg) ligase (AMP-forming), EC 6.1.1.19
   2 H(+) + diphosphate(3-) + AMP + Arg-tRNA(Arg) <=> ATP + L-argininium(1+) + tRNA(Arg)  (intracellular)
   Genes: Krad_1250 or MetaCyc_GI4N_978_MONOMER

14. L-Cysteine:tRNA(Cys) ligase (AMP-forming), EC 6.1.1.16
   H(+) + ATP + L-cysteine zwitterion + tRNA(Cys) <=> diphosphate(3-) + AMP + L-cysteinyl-tRNA(Cys)  (intracellular)
   Genes: Krad_0911 or MetaCyc_GI4N_388_MONOMER or MetaCyc_GI4N_1323_MONOMER

15. glycine:tRNA(Gly) ligase (AMP-forming), EC 6.1.1.14
   H(+) + diphosphate(3-) + AMP + glycyl-tRNA(Gly) <=> glycine + ATP + tRNA(Gly)  (intracellular)
   Genes: Krad_3369 or MetaCyc_GI4N_3418_MONOMER

16. L-Serine:tRNA(Ser) ligase (AMP-forming), EC 6.1.1.11
   H(+) + diphosphate(3-) + AMP + L-seryl-tRNA(Ser) <=> ATP + L-serine + tRNA(Ser)  (intracellular)
   Genes: Krad_0249 or MetaCyc_GI4N_1998_MONOMER

17. L-Methionine:tRNAMet ligase (AMP-forming), EC 6.1.1.10
   H(+) + diphosphate(3-) + AMP + Met-tRNA(Met) <=> ATP + L-methionine zwitterion + tRNA(Met)  (intracellular)
   Genes: Krad_1042 or MetaCyc_GI4N_1191_MONOMER

18. L-Valine:tRNAVal ligase (AMP-forming), EC 6.1.1.9
   H(+) + diphosphate(3-) + AMP + L-valyl-tRNA(Val) <=> L-valine zwitterion + ATP + tRNA(Val)  (intracellular)
   Genes: Krad_3508 or MetaCyc_GI4N_3278_MONOMER

19. L-Alanine:tRNA(Ala) ligase (AMP-forming), EC 6.1.1.7
   H(+) + diphosphate(3-) + AMP + Ala-tRNA(Ala) <=> ATP + L-alanine zwitterion + tRNA(Ala)  (intracellular)
   Genes: Krad_3032 or MetaCyc_GI4N_3767_MONOMER

20. L-Lysine:tRNALys ligase (AMP-forming), EC 6.1.1.6
   H(+) + ATP + L-lysinium(1+) + MNXM95609 <=> diphosphate(3-) + AMP + L-lysyl-tRNA(Lys)  (intracellular)
   Genes: Krad_0576 or MetaCyc_GI4N_1663_MONOMER

21. L-Leucine:tRNA(Leu) ligase (AMP-forming), EC 6.1.1.4
   H(+) + diphosphate(3-) + AMP + Leu-tRNA(Leu) <=> L-leucine zwitterion + ATP + tRNA(Leu)  (intracellular)
   Genes: Krad_3443 or MetaCyc_GI4N_3344_MONOMER

22. L-Threonine:tRNA(Thr) ligase (AMP-forming), EC 6.1.1.3
   H(+) + diphosphate(3-) + AMP + L-threonyl-tRNA(Thr) <=> L-threonine zwitterion + ATP + tRNA(Thr)  (intracellular)
   Genes: Krad_3066 or MetaCyc_GI4N_3733_MONOMER

23. L-Tryptophan -tRNA(Trp) ligase (AMP-forming), EC 6.1.1.2
   H(+) + diphosphate(3-) + AMP + L-tryptophyl-tRNA(Trp) <=> ATP + tRNA(Trp) + L-tryptophan zwitterion  (intracellular)
   Genes: Krad_3969 or MetaCyc_GI4N_2805_MONOMER

24. L-Tyrosine:tRNA(Tyr) ligase (AMP-forming), EC 6.1.1.1
   H(+) + diphosphate(3-) + AMP + L-tyrosyl-tRNA(Tyr) <=> ATP + L-tyrosine zwitterion + tRNA(Tyr)  (intracellular)
   Genes: Krad_3153 or MetaCyc_GI4N_3638_MONOMER

25. L-proline:tRNA(Pro) ligase (AMP-forming), EC 6.1.1.15
   H(+) + diphosphate(3-) + AMP + L-prolyl-tRNA(Pro) <=> L-proline + ATP + tRNA(Pro)  (intracellular)
   Genes: Krad_1436 or MetaCyc_GI4N_1471_MONOMER or MetaCyc_GI4N_3571_MONOMER or MetaCyc_GI4N_789_MONOMER

26. L-Glutamate:tRNA(Gln) ligase (AMP-forming), EC 6.1.1.24
   H(+) + ATP + tRNA(Gln) + L-glutamate <=> diphosphate(3-) + AMP + L-glutamyl-tRNA(Glu)  (intracellular)
   Genes: MetaCyc_GI4N_872_MONOMER

27. 10-Formyltetrahydrofolate:L-methionyl-tRNA N-formyltransferase, EC 2.1.2.9
   (6S)-5,6,7,8-tetrahydrofolate + N-formylmethionyl-tRNA(fMet) <=> 10-formyltetrahydrofolate(2-) + Met-tRNA(Met)  (intracellular)
   Genes: Krad_2984